Glycolysis / Gluconeogenesis in Listeria fleischmannii 1991
Subsystem of 1430899.3 (emmamglass/ProbioticsAndWomensHealth), a genome-scale metabolic model of Listeria fleischmannii 1991. It holds 31 reactions and 59 genes.
The model file names no subsystems; reactions are grouped by the subsystem or pathway that their identifiers have in BiGG, VMH, KEGG or MetaCyc, so a group may be only a fragment of its pathway.
Gene identifiers with a prefix, such as bce:BC0441, appear to be sequence matches in KEGG and can belong to other species.

reaction | equation | compartment | EC | gene rule | PMID
ATP:alpha-D-glucose 6-phosphotransferase | ALPHA-D-GLUCOSE + ATP <-> 6-O-phosphonato-alpha-D-glucopyranose + ADP + H+ | cytosol | 2.7.1.1, 2.7.1.2 | bce:BC0441 or myl:C3E77_01360 or rgu:A4W93_04245 or brh:RBRH_01407 or lio:JL53_02805 or miu:ABE85_02535 or liv:LIV_1290 or ptx:ABW99_20025 or bpw:WESB_1395 or tep:TepRe1_2104 or vne:CFK40_04740 or lcr:LCRIS_00900 | -
Protein-N(pai)-phosphohistidine:sugar N(pai)-phosphotransferase | Protein N-pros-phosphohistidine + ALPHA-D-GLUCOSE <-> Protein histidine + 6-O-phosphonato-alpha-D-glucopyranose | cytosol | 2.7.1.69 | lwi:UE46_12125 | -
Protein-N(pai)-phosphohistidine:sugar N(pai)-phosphotransferase | Salicin + Protein N-pros-phosphohistidine <-> Salicin-6P + Protein histidine | cytosol | 2.7.1.69 | lwi:UE46_12125 | -
Salicin 6-phosphate glucohydrolase | Salicin-6P + H2O <-> Saligenin + beta-D-Glucose 6-phosphate | cytosol | 3.2.1.86 | lmo:lmo0574 or lwi:UE46_14135 or liv:LIV_0446 or lwi:UE46_00260 or ehr:EHR_06485 or lmo:lmo0261 or lwe:lwe0245 or sof:NCTC11214_02786 or lwe:lwe0018 | -
Glucokinase | beta-D-Glucose + ATP <-> beta-D-Glucose 6-phosphate + ADP + H+ | cytosol | 2.7.1.1, 2.7.1.2 | bce:BC0441 or myl:C3E77_01360 or rgu:A4W93_04245 or brh:RBRH_01407 or lio:JL53_02805 or miu:ABE85_02535 or liv:LIV_1290 or ptx:ABW99_20025 or bpw:WESB_1395 or tep:TepRe1_2104 or vne:CFK40_04740 or lcr:LCRIS_00900 | -
Arbutin 6-phosphate glucohydrolase | Arbutin-6P + H2O <-> Quinol + beta-D-Glucose 6-phosphate | cytosol | 3.2.1.86 | lmo:lmo0574 or lwi:UE46_14135 or liv:LIV_0446 or lwi:UE46_00260 or ehr:EHR_06485 or lmo:lmo0261 or lwe:lwe0245 or sof:NCTC11214_02786 or lwe:lwe0018 | -
Glucose-6-Phosphate Isomerase | D-glucose-6-phosphate <-> beta-D-Glucose 6-phosphate | cytosol | 5.1.3.15, 5.3.1.9 | lgz:NCTC10812_02337 | -
Glucose-6-Phosphate Isomerase | beta-D-Glucose 6-phosphate <-> D-fructose-6-phosphate | cytosol | 5.3.1.9 | lgz:NCTC10812_02337 | -
Protein-N(pai)-phosphohistidine:sugar N(pai)-phosphotransferase | Ursin + Protein N-pros-phosphohistidine <-> Arbutin-6P + Protein histidine | cytosol | 2.7.1.69 | lwi:UE46_12125 | -
RXN-6182 | 6-O-phosphonato-alpha-D-glucopyranose <-> 6-O-phosphonato-beta-D-fructofuranose | cytosol | 5.3.1.9 | lgz:NCTC10812_02337 | -
6-phosphofructokinase | ATP + 6-O-phosphonato-beta-D-fructofuranose <-> 1,6-di-O-phosphonato-beta-D-fructofuranose + ADP + H+ | cytosol | 2.7.1.11 | lsg:lse_1486 | -
D-fructose 1,6-diphosphatase | H2O + 1,6-di-O-phosphonato-beta-D-fructofuranose <-> Phosphate + 6-O-phosphonato-beta-D-fructofuranose | cytosol | 3.1.3.11 | lwe:lwe0821 | -
(S)-Lactate:NAD+ oxidoreductase | L-Lactate + NAD <-> NADH + Pyruvate + H+ | cytosol | 1.1.1.27 | cml:BN424_615 or lmo:lmo1534 or lmo:lmo0210 | -
ATP:pyruvate 2-O-phosphotransferase | ADP + Phosphoenolpyruvate + H+ <-> ATP + Pyruvate | cytosol | 2.7.1.40 | lmf:LMOf2365_1592 | -
pyruvate dehydrogenase E1 component alpha subunit | Pyruvate + TPP + H+ -> 2-Hydroxyethyl-ThPP + CO2 | cytosol | 1.2.4.1, 2.2.1.6, 4.1.1.1 | lsg:lse_0946 or lsg:lse_1966 or lmo:lmo1985 or lwi:UE46_11895 | -
2-(alpha-Hydroxyethyl)thiamine diphosphate:lipoamide | Lipoamide + 2-Hydroxyethyl-ThPP <-> TPP + S-Acetyldihydrolipoamide | cytosol | 1.2.4.1 | lsg:lse_0946 or lwi:UE46_11895 | -
DIHYDLIPACETRANS-RXN | Acetyl-CoA + Dihydrolipoamide <-> S-Acetyldihydrolipoamide + CoA | cytosol | 2.3.1.12 | lmf:LMOf2365_1075 | -
pyruvate synthase | CoA + Pyruvate + 2 Oxidizedferredoxin <-> CO2 + Acetyl-CoA + H+ + 2 Reducedferredoxin | cytosol | 1.2.7.-, 1.2.7.1 | liv:LIV_0767 | -
Enzyme N6-(Dihydrolipoyl)Lysine:Nad+ Oxidoreductase; Dihydrolipoyl Dehydrogenase | Dihydrolipoamide-E + NAD <-> Enzyme N6-(lipoyl)lysine + NADH + H+ | cytosol | 1.8.1.4 | lmoe:BN418_1273 or lin:lin1408 | -
Phosphoglucomutase | Glucose-1-phosphate <-> D-glucose-6-phosphate | cytosol | 5.4.2.2, 5.4.2.5 | liv:LIV_2382 or sll:SLITO_v1c08020 | -
ALCOHOL-DEHYDROG-RXN | Ethanol + NAD <-> NADH + H+ + Acetaldehyde | cytosol | 1.1.1.1, 1.1.1.71 | bcer:BCK_17725 or reh:H16_B1699 or liv:LIV_1600 or vte:BHY08_10625 or ene:ENT_01630 | -
Aldehyde Dehydrogenase, Putative (Aldh) | H2O + NAD + Acetaldehyde <-> NADH + Acetate + 2 H+ | cytosol | 1.2.1.3, 1.2.1.5 | meku:HUW50_05340 | -
Acetyl-Coa Synthetase | ATP + CoA + Acetate -> Acetyl-CoA + PPi + AMP + H+ | cytosol | 6.2.1.1 | lmos:LMOSLCC7179_2692 or llm:llmg_0627 | -
2-Phospho-D-glycerate 2,3-phosphomutase | 3-Phosphoglycerate <-> 2-Phospho-D-glycerate | cytosol | 5.4.2.1, 5.4.2.11, 5.4.2.12 | lmo:lmo2456 or lia:JL58_11695 | -
14-3-2-protein | 2-Phospho-D-glycerate <-> H2O + Phosphoenolpyruvate | cytosol | 4.2.1.11 | lgz:NCTC10812_02422 | -
Gtp:Oxaloacetate Carboxy-Lyase (Adding Gtp;Phosphoenolpyruvate-Forming) | Oxaloacetate + GTP <-> CO2 + GDP + Phosphoenolpyruvate | cytosol | 4.1.1.32 | tbm:BK010_04020 | -
Aldose 1-epimerase | D-Glucose <-> beta-D-Glucose | cytosol | 5.1.3.3 | synp:Syn7502_02178 or lwe:lwe2424 | -
3-PGK | ATP + 3-Phosphoglycerate <-> ADP + 1,3-Bisphospho-D-glycerate | cytosol | 2.7.2.3 | lgz:NCTC10812_02425 or dsd:GD606_04755 | -
3-phosphoglyceraldehyde dehydrogenase | NAD + Phosphate + Glyceraldehyde3-phosphate <-> NADH + H+ + 1,3-Bisphospho-D-glycerate | cytosol | 1.2.1.12, 1.2.1.59 | lgz:NCTC10812_02426 or bko:CKF48_16535 or xyk:GT347_12830 | -
Itp:Oxaloacetate Carboxy-Lyase (Adding Itp; Phosphoenolpyruvate-Forming) | Oxaloacetate + ITP -> CO2 + Phosphoenolpyruvate + IDP | cytosol | 4.1.1.32 | tbm:BK010_04020 | -
Triosephosphate Isomerase | Glyceraldehyde3-phosphate <-> Glycerone-phosphate | cytosol | 5.3.1.1 | lmo:lmo2457 | -

Genes: bce:BC0441, myl:C3E77_01360, rgu:A4W93_04245, brh:RBRH_01407, lio:JL53_02805, miu:ABE85_02535, liv:LIV_1290, ptx:ABW99_20025, bpw:WESB_1395, tep:TepRe1_2104, vne:CFK40_04740, lcr:LCRIS_00900, lmo:lmo0574, lwi:UE46_14135, liv:LIV_0446, lwi:UE46_00260, ehr:EHR_06485, lmo:lmo0261, lwe:lwe0245, sof:NCTC11214_02786, lwe:lwe0018, cml:BN424_615, lmo:lmo1534, lmo:lmo0210, lmos:LMOSLCC7179_2692, llm:llmg_0627, lsg:lse_1486, lmf:LMOf2365_1592, lmoe:BN418_1273, lin:lin1408, lmf:LMOf2365_1075, lsg:lse_0946, lsg:lse_1966, lmo:lmo1985, lwi:UE46_11895, liv:LIV_2382, sll:SLITO_v1c08020, bcer:BCK_17725, reh:H16_B1699, liv:LIV_1600, vte:BHY08_10625, ene:ENT_01630, lwi:UE46_12125, liv:LIV_0767, lmo:lmo2456, lia:JL58_11695, lwe:lwe0821, synp:Syn7502_02178, lwe:lwe2424, lgz:NCTC10812_02425, dsd:GD606_04755, lgz:NCTC10812_02337, tbm:BK010_04020, lgz:NCTC10812_02422, lgz:NCTC10812_02426, bko:CKF48_16535, xyk:GT347_12830, meku:HUW50_05340, lmo:lmo2457